One subsystem of Lactobacillus hokkaidonensis JCM 18461 (Tjmoutinho/Lactobacillus), a genome-scale metabolic model of Paucilactobacillus hokkaidonensis JCM 18461: 17 reactions and 33 genes.
The model file names no subsystems; reactions are grouped by the subsystem or pathway that their identifiers have in BiGG, VMH, KEGG or MetaCyc, so a group may be only a fragment of its pathway.

1. ATP:D-ribose 5-phosphotransferase, EC 2.7.1.15
   ATP + D-Ribose <-> ADP + H+ + ribose-5-phosphate  (cytosol)
   Genes: 1291742_._4_._peg_._2542

2. ATP:D-ribose-5-phosphate diphosphotransferase, EC 2.7.6.1
   ATP + ribose-5-phosphate <-> AMP + H+ + PRPP  (cytosol)
   Genes: 1291742_._4_._peg_._1357 or 1291742_._4_._peg_._2802

3. Sedoheptulose-7-phosphate:D-glyceraldehyde-3-phosphate glycolaldehyde transferase, EC 2.2.1.1
   Glyceraldehyde3-phosphate + Sedoheptulose7-phosphate <-> ribose-5-phosphate + D-Xylulose5-phosphate  (cytosol)
   Genes: 1291742_._4_._peg_._1691

4. D-Ribose 1,5-phosphomutase, EC 5.4.2.2, 5.4.2.7
   Ribose 1-phosphate <-> ribose-5-phosphate  (cytosol)
   Genes: 1291742_._4_._peg_._150 or (1291742_._4_._peg_._1849 or 1291742_._4_._peg_._1850 or 1291742_._4_._peg_._915 or 1291742_._4_._peg_._916)

5. D-Ribulose-5-phosphate 3-epimerase, EC 5.1.3.1
   D-Ribulose5-phosphate <-> D-Xylulose5-phosphate  (cytosol)
   Genes: 1291742_._4_._peg_._1896 or 1291742_._4_._peg_._1897

6. D-Xylulose 5-phosphate D-glyceraldehyde-3-phosphate-lyase (adding phosphate; acetyl-phosphate-forming), EC 4.1.2.22, 4.1.2.9
   Phosphate + D-Xylulose5-phosphate -> H2O + Glyceraldehyde3-phosphate + Acetylphosphate  (cytosol)
   Genes: 1291742_._4_._peg_._1871 or 1291742_._4_._peg_._309 or 1291742_._4_._peg_._310

7. 2-dehydro-3-deoxy-D-gluconate-6-phosphate D-glyceraldehyde-3-phosphate-lyase, EC 4.1.2.-, 4.1.2.14
   2-Keto-3-deoxy-6-phosphogluconate <-> Pyruvate + Glyceraldehyde3-phosphate  (cytosol)
   Genes: (1291742_._4_._peg_._1674 or 1291742_._4_._peg_._3160) and (1291742_._4_._peg_._1674 or 1291742_._4_._peg_._3160)

8. sedoheptulose-7-phosphate:D-glyceraldehyde-3-phosphate glyceronetransferase, EC 2.2.1.2
   Glyceraldehyde3-phosphate + Sedoheptulose7-phosphate <-> D-fructose-6-phosphate + D-Erythrose4-phosphate  (cytosol)
   Genes: 1291742_._4_._peg_._1145 or 1291742_._4_._peg_._2968

9. 2-deoxy-D-ribose-5-phosphate acetaldehyde-lyase (D-glyceraldehyde-3-phosphate-forming), EC 4.1.2.4
   deoxyribose-5-phosphate <-> Acetaldehyde + Glyceraldehyde3-phosphate  (cytosol)
   Genes: 1291742_._4_._peg_._151

10. ATP:2-dehydro-3-deoxy-D-gluconate 6-phosphotransferase, EC 2.7.1.178, 2.7.1.45
   ATP + 2-keto-3-deoxygluconate <-> ADP + H+ + 2-Keto-3-deoxy-6-phosphogluconate  (cytosol)
   Genes: 1291742_._4_._peg_._841 or 1291742_._4_._peg_._998 or 1291742_._4_._peg_._999

11. ATP:(R)-glycerate 2-phosphotransferase, EC 2.7.1.-, 2.7.1.165, 2.7.1.31
   ATP + Glycerate <-> ADP + H+ + 2-Phospho-D-glycerate  (cytosol)
   Genes: 1291742_._4_._peg_._2007

12. 2-Deoxy-D-ribose 1-phosphate 1,5-phosphomutase, EC 5.4.2.7
   deoxyribose-1-phosphate <-> deoxyribose-5-phosphate  (cytosol)
   Genes: 1291742_._4_._peg_._150

13. Deoxyribokinase, EC 2.7.1.15
   ADP + H+ + deoxyribose-5-phosphate <-> ATP + Thyminose  (cytosol)
   Genes: 1291742_._4_._peg_._2542

14. ATP:D-Gluconate 6-phosphotransferase, EC 2.7.1.12
   ATP + GLCN <-> ADP + H+ + 6-Phospho-D-gluconate  (cytosol)
   Genes: (1291742_._4_._peg_._2288 or 1291742_._4_._peg_._2289 or 1291742_._4_._peg_._2746 or 1291742_._4_._peg_._2748) or (1291742_._4_._peg_._2288 or 1291742_._4_._peg_._2289 or 1291742_._4_._peg_._2746 or 1291742_._4_._peg_._2748)

15. 6-Phospho-D-gluconate:NADP+ 2-oxidoreductase (decarboxylating), EC 1.1.1.351, 1.1.1.44
   NADP + 6-Phospho-D-gluconate -> NADPH + CO2 + D-Ribulose5-phosphate  (cytosol)
   Genes: 1291742_._4_._peg_._2781 or 1291742_._4_._peg_._3155

16. beta-D-Glucose-6-phosphate:NADP+ 1-oxoreductase, EC 1.1.1.49
   NADP + beta-D-Glucose 6-phosphate <-> NADPH + H+ + 6-phospho-D-glucono-1-5-lactone  (cytosol)
   Genes: 1291742_._4_._peg_._2780

17. 6-Phospho-D-glucono-1,5-lactone lactonohydrolase, EC 3.1.1.31
   H2O + 6-phospho-D-glucono-1-5-lactone -> H+ + 6-Phospho-D-gluconate  (cytosol)
   Genes: 1291742_._4_._peg_._1299 or 1291742_._4_._peg_._2754 or 1291742_._4_._peg_._3464

Genes: 1291742_._4_._peg_._1674, 1291742_._4_._peg_._3160, 1291742_._4_._peg_._2542, 1291742_._4_._peg_._841, 1291742_._4_._peg_._998, 1291742_._4_._peg_._999, 1291742_._4_._peg_._1896, 1291742_._4_._peg_._1897, 1291742_._4_._peg_._2007, 1291742_._4_._peg_._1299, 1291742_._4_._peg_._2754, 1291742_._4_._peg_._3464, 1291742_._4_._peg_._1145, 1291742_._4_._peg_._2968, 1291742_._4_._peg_._150, 1291742_._4_._peg_._151, 1291742_._4_._peg_._1357, 1291742_._4_._peg_._2802, 1291742_._4_._peg_._2781, 1291742_._4_._peg_._3155, 1291742_._4_._peg_._1871, 1291742_._4_._peg_._309, 1291742_._4_._peg_._310, 1291742_._4_._peg_._1691, 1291742_._4_._peg_._2288, 1291742_._4_._peg_._2289, 1291742_._4_._peg_._2746, 1291742_._4_._peg_._2748, 1291742_._4_._peg_._2780, 1291742_._4_._peg_._1849, 1291742_._4_._peg_._1850, 1291742_._4_._peg_._915, 1291742_._4_._peg_._916

Subsystem: Pentose phosphate pathway